# Chlorocyclohexane and chlorobenzene degradation - Variovorax sp. PAMC28562
KEGG pathway vax00361
Organism: Variovorax sp. PAMC28562 (Prokaryotes > Bacteria > Betaproteobacteria > Variovorax)
Genes are placed on KEGG's reference pathway by orthology. The organism may not use every step.
Class: Metabolism > Xenobiotics biodegradation and metabolism

Reactions
* 2-Chloromaleylacetate => 2-Maleylacetate. 2-Chloromaleylacetate + NADH <=> 2-Maleylacetate + NAD+ + Cl- (R05355, EC 1.3.1.32). Catalysed by maleylacetate reductase: H7F36_07990, H7F36_20640.
* Benzene-1,2,4-triol => 2-Maleylacetate. Benzene-1,2,4-triol + Oxygen <=> 2-Maleylacetate (R03891, EC 1.13.11.37). Catalysed by hydroxyquinol 1,2-dioxygenase: H7F36_07995, H7F36_20610.
* 2,5-Dichloro-carboxymethylenebut-2-en-4-olide => 2,5-Dichloro-4-oxohex-2-enedioate. 2,5-Dichloro-carboxymethylenebut-2-en-4-olide + H2O <=> 2,5-Dichloro-4-oxohex-2-enedioate (R06835, EC 3.1.1.45). Catalysed by carboxymethylenebutenolidase: H7F36_06785, H7F36_13895, H7F36_14870.
* 2,5-Dichloro-4-oxohex-2-enedioate => 2-Chloro-3-oxoadipate. 2,5-Dichloro-4-oxohex-2-enedioate + 2 NADH + 2 H+ <=> 2-Chloro-3-oxoadipate + Hydrochloric acid + 2 NAD+ (R06848, EC 1.3.1.32). Catalysed by maleylacetate reductase: H7F36_07990, H7F36_20640.
* Chloroacetic acid => Glycolate. Chloroacetic acid + H2O <=> Glycolate + Hydrochloric acid (R05287, EC 3.8.1.2, 3.8.1.3). Catalysed by 2-haloacid dehalogenase: H7F36_03550, H7F36_12815; haloacetate dehalogenase: H7F36_21160.
* cis-2-Chloro-4-carboxymethylenebut-2-en-1,4-olide => 2-Chloromaleylacetate. cis-2-Chloro-4-carboxymethylenebut-2-en-1,4-olide + H2O <=> 2-Chloromaleylacetate (R05511, EC 3.1.1.45). Catalysed by carboxymethylenebutenolidase: H7F36_06785, H7F36_13895, H7F36_14870.
* trans-4-Carboxymethylenebut-2-en-4-olide => 2-Maleylacetate. trans-4-Carboxymethylenebut-2-en-4-olide + H2O <=> 2-Maleylacetate (R06838, EC 3.1.1.45). Catalysed by carboxymethylenebutenolidase: H7F36_06785, H7F36_13895, H7F36_14870.
* cis-4-Carboxymethylenebut-2-en-4-olide => 2-Maleylacetate. cis-4-Carboxymethylenebut-2-en-4-olide + H2O <=> 2-Maleylacetate (R03893, EC 3.1.1.45). Catalysed by carboxymethylenebutenolidase: H7F36_06785, H7F36_13895, H7F36_14870.
* Protoanemonin => cis-Acetylacrylate. Protoanemonin + H2O <=> cis-Acetylacrylate (R05510, EC 3.1.1.45). Catalysed by carboxymethylenebutenolidase: H7F36_06785, H7F36_13895, H7F36_14870.
* 2,3,5-Trichlorodienelactone => 2,3,5-Trichloromaleylacetate. 2,3,5-Trichlorodienelactone + H2O <=> 2,3,5-Trichloromaleylacetate (R09136, EC 3.1.1.45). Catalysed by carboxymethylenebutenolidase: H7F36_06785, H7F36_13895, H7F36_14870.
* 2,3,5-Trichloromaleylacetate => 2,4-Dichloro-3-oxoadipate. 2,3,5-Trichloromaleylacetate + 2 NADH + 2 H+ <=> 2,4-Dichloro-3-oxoadipate + 2 NAD+ + Hydrochloric acid (R09137, EC 1.3.1.32). Catalysed by maleylacetate reductase: H7F36_07990, H7F36_20640.
* 2,3,5-Trichloromaleylacetate => 2,4-Dichloro-3-oxoadipate. 2,3,5-Trichloromaleylacetate + 2 NADPH + 2 H+ <=> 2,4-Dichloro-3-oxoadipate + 2 NADP+ + Hydrochloric acid (R09138, EC 1.3.1.32). Catalysed by maleylacetate reductase: H7F36_07990, H7F36_20640.
